One subsystem of AGORA2 Bacteroides sp 2 1 33B, a genome-scale metabolic model of Bacteroides sp 2 1 33B, version 2.01: 181 reactions and 6 genes.

reaction | equation | compartment | EC | gene rule | PMID
1-hydroxy S-ibuprofen beta-glucuronidase  extracellular, periplasmatic | 1-hydroxy S-ibuprofen-glucuronide + H2O → 1-hydroxy S-ibuprofen + D-glucuronate + H+ | periplasm | - | - | -
1-OH-midazolam-glucuronide beta-glucuronidase  extracellular, periplasmatic | 1-OH-midazolam-glucuronide + H2O → 1-OH-midazolam + D-glucuronate | periplasm | - | - | -
2-hydroxy-atorvastatin-acyl-glucuronide beta-glucuronidase  extracellular, periplasmatic | 2-hydroxy-atorvastatin-acyl-glucuronide + H2O → 2-hydroxy-atorvastatin-acid / ortho-hydroxy-atorvastatin acid + D-glucuronate + H+ | periplasm | - | - | -
2-hydroxy-atorvastatin-lactone-glucuronide beta-glucuronidase  extracellular, periplasmatic | 2-hydroxy-atorvastatin-lactone-glucuronide + H2O → 2-hydroxy-atorvastatin-lactone / ortho-hydroxy-atorvastatin lactone + D-glucuronate | periplasm | - | - | -
2-hydroxy-S-ibuprofen beta-glucuronidase  extracellular, periplasmatic | 2-hydroxy S-ibuprofen-glucuronide + H2O → 2-hydroxy-S-ibuprofen + D-glucuronate + H+ | periplasm | - | - | -
2-Hydroxy Carbamazepine Glucuronide beta-glucuronidase  extracellular, periplasmatic | 2-Hydroxy Carbamazepine Glucuronide + H2O → 2-Hydroxycarbamazepine + D-glucuronate | periplasm | - | - | -
2-Hydroxymetronidazole Glucuronide beta-glucuronidase  extracellular, periplasmatic | 2-Hydroxymetronidazole Glucuronide + H2O → 2-Hydroxymetronidazole + D-glucuronate | periplasm | - | - | -
3-hydroxy S-ibuprofen beta-glucuronidase  extracellular, periplasmatic | 3-hydroxy S-ibuprofen-glucuronide + H2O → 3-hydroxy S-ibuprofen + D-glucuronate + H+ | periplasm | - | - | -
3-Hydroxy Carbamazepine Glucuronide beta-glucuronidase  extracellular, periplasmatic | 3-Hydroxy Carbamazepine Glucuronide + H2O → 3-Hydroxycarbamazepine + D-glucuronate | periplasm | - | - | -
3-Hydroxydesloratadine Glucuronide beta-glucuronidase  extracellular, periplasmatic | 3-Hydroxydesloratadine Glucuronide + H2O → 3-Hydroxydesloratadine + D-glucuronate | periplasm | - | - | -
3-Hydroxy N-Desethylamiodarone Glucuronide (3-Hydroxy_MDEA_Glc) (M15) beta-glucuronidase  extracellular, periplasmatic | 3-Hydroxy N-Desethylamiodarone Glucuronide (3-Hydroxy_MDEA_Glc) (M15) + H2O → 3-Hydroxy N-Desethylamiodarone (3-Hydroxy_MDEA) (M8) + D-glucuronate | periplasm | - | - | -
3-Hydroxymorphinan O-Glucuronide beta-glucuronidase  extracellular, periplasmatic | 3-Hydroxymorphinan O-Glucuronide + H2O → 3-Hydroxymorphinan + D-glucuronate | periplasm | - | - | -
4-Dehydroxytempol 1-O-Glucuronide beta-glucuronidase  extracellular, periplasmatic | 4-Dehydroxytempol 1-O-Glucuronide + H2O → 4-Dehydroxytempol + D-glucuronate + H+ | periplasm | - | - | -
4-OH-midazolam-glucuronide beta-glucuronidase  extracellular, periplasmatic | 4-OH-midazolam-glucuronide + H2O → 4-OH-midazolam + D-glucuronate | periplasm | - | - | -
4-Hydroxydiclofenac Glucuronide beta-glucuronidase  extracellular, periplasmatic | 4-Hydroxydiclofenac Glucuronide + H2O → 4-Hydroxydiclofenac + D-glucuronate + H+ | periplasm | - | - | -
4-Hydroxybenzyl Ketoprofen Glucuronide beta-glucuronidase  extracellular, periplasmatic | 4-Hydroxybenzyl Ketoprofen Glucuronide + H2O → 4-Hydroxybenzyl Ketoprofen + D-glucuronate + H+ | periplasm | - | - | -
4-Hydroxy Levamisole Glucuronide beta-glucuronidase  extracellular, periplasmatic | 4-Hydroxy Levamisole Glucuronide + H2O → 4-Hydroxy Levamisole (M1) + D-glucuronate | periplasm | - | - | -
4-Hydroxymethamphetamine Glucuronide beta-glucuronidase  extracellular, periplasmatic | 4-Hydroxymethamphetamine Glucuronide + H2O → 4-Hydroxymethamphetamine + D-glucuronate + H+ | periplasm | - | - | -
4-Hydroxypropranolol Glucuronide beta-glucuronidase  extracellular, periplasmatic | 4-Hydroxypropranolol Glucuronide + H2O → 4-Hydroxypropanolol + D-glucuronate | periplasm | - | - | -
4-Hydroxy Triazolam Glucuronide beta-glucuronidase  extracellular, periplasmatic | 4-Hydroxy Triazolam Glucuronide + H2O → 4-Hydroxytriazolam + D-glucuronate | periplasm | - | - | -
4-Hydroxyvoriconazole Glucuronide beta-glucuronidase  extracellular, periplasmatic | 4-Hydroxyvoriconazole Glucuronide + H2O → 4-Hydroxyvoriconazole + D-glucuronate + H+ | periplasm | - | - | -
Dihydrouracil Dehydrogenase (NADP) (5,6-dihydro-fluorouracil) | 5,6-Dihydro-5-fluorouracil + NADP+ ⇌ 5-Fluorouracil + H+ + NADPH | cytosol | - | 469589.3.373_36.peg | -
5-hydroxy-fluvastatin-glucuronide beta-glucuronidase  extracellular, periplasmatic | 5-hydroxy-fluvastatin-glucuronide + H2O → 5-hydroxy-fluvastatin + D-glucuronate | periplasm | - | - | -
5-Hydroxy-Sulfapyridine-O-Glucuronide beta-glucuronidase  extracellular, periplasmatic | 5-Hydroxy-Sulfapyridine-O-Glucuronide + H2O → 5-Hydroxy-Sulfapyridine + D-glucuronate + H+ | periplasm | - | - | -
6-beta-OH-gliclazide-glucuronide beta-glucuronidase  extracellular, periplasmatic | 6-beta-OH-gliclazide-glucuronide + H2O → 6-beta-OH-gliclazide + D-glucuronate | periplasm | - | - | -
6-hydroxy-fluvastatin-glucuronide beta-glucuronidase  extracellular, periplasmatic | 6-hydroxy-fluvastatin-glucuronide + H2O → 6-hydroxy-fluvastatin + D-glucuronate | periplasm | - | - | -
7-beta-OH-gliclazide beta-glucuronidase  extracellular, periplasmatic | 7-beta-OH-gliclazide-glucuronide + H2O → 7-beta-OH-gliclazide + D-glucuronate | periplasm | - | - | -
7-hydroxy-Efavirenz Glucuronide beta-glucuronidase  extracellular, periplasmatic | 7-hydroxy-Efavirenz Glucuronide + H2O → 7-hydroxy-Efavirenz + D-glucuronate + H+ | periplasm | - | - | -
8 14-Dihydroxyefavirenz Glucuronide beta-glucuronidase  extracellular, periplasmatic | 8,14-Dihydroxyefavirenz Glucuronide + H2O → 8,14-Dihydroxyefavirenz + D-glucuronate + H+ | periplasm | - | - | -
8-hydroxy-Efavirenz Glucuronide beta-glucuronidase  extracellular, periplasmatic | 8-hydroxy-Efavirenz Glucuronide + H2O → 8-hydroxy-Efavirenz + D-glucuronate + H+ | periplasm | - | - | -
Acetaminophen glucuronide beta-glucuronidase  extracellular, periplasmatic | Acetaminophen glucuronide + H2O → acetaminophen/ paracetamol + D-glucuronate | periplasm | - | - | -
Acetaminophen Glucuronide beta-glucuronidase  extracellular, periplasmatic | Acetaminophen Glucuronide + H2O → acetaminophen/ paracetamol + D-glucuronate | periplasm | - | - | -
Acetyl 4-Aminobenzoylglycine Glucuronide beta-glucuronidase  extracellular, periplasmatic | Acetyl 4-Aminobenzoylglycine Glucuronide + H2O → Acetyl 4-Aminobenzoylglycine + D-glucuronate | periplasm | - | - | -
Glycerone Phosphate Phosphohydrolase (Fostamatinib), periplasmatic | O2 [periplasm] + R788 (Fostamatinib) [periplasm] → CO2 [periplasm] + H+ [cytosol] + phosphate [cytosol] + R406 [periplasm] | several | - | - | -
4-Hydroxyalprazolam Glucuronide beta-glucuronidase  extracellular, periplasmatic | 4-Hydroxyalprazolam Glucuronide + H2O → 4-Hydroxyalprazolam + D-glucuronate | periplasm | - | - | -
Alpha-Hydroxyalprazolam Glucuronide beta-glucuronidase  extracellular, periplasmatic | Alpha-Hydroxyalprazolam Glucuronide + H2O → Alpha-Hydroxyalprazolam + D-glucuronate | periplasm | - | - | -
Desmethylalfentanil Glucuronide (AM14 Glucuronide) beta-glucuronidase  extracellular, periplasmatic | Desmethylalfentanil Glucuronide (AM14 Glucuronide) + H2O → Desmethylalfentanil (AM14) + D-glucuronate + H+ | periplasm | - | - | -
AM1c-glucuronide (cyclosporine) beta-glucuronidase  extracellular, periplasmatic | AM1c-glucuronide (cyclosporine) + H2O → AM1c (cyclosporine) + D-glucuronate | periplasm | - | - | -
N-(4-Hydroxyphenyl)Propanamide Glucuronide (AM5 Glucuronide) beta-glucuronidase  extracellular, periplasmatic | N-(4-Hydroxyphenyl)Propanamide Glucuronide (AM5 Glucuronide) + H2O → N-(4-Hydroxyphenyl)Propanamide (AM5) + D-glucuronate + H+ | periplasm | - | - | -
Desmethylnoralfentanil Glucuronide (AM6 Glucuronide) beta-glucuronidase  extracellular, periplasmatic | Desmethylnoralfentanil Glucuronide (AM6 Glucuronide) + H2O → Desmethylnoralfentanil (AM6) + D-glucuronate + H+ | periplasm | - | - | -
Carboxylamiodarone Glucuronide (M19) beta-glucuronidase  extracellular, periplasmatic | Carboxylamiodarone Glucuronide (M19) + H2O → Carboxylamiodarone (M12) + D-glucuronate + H+ | periplasm | - | - | -
Amiodarone Glucuronide (M16) beta-glucuronidase  extracellular, periplasmatic | Amiodarone Glucuronide (M16) + H2O → Amiodarone + D-glucuronate + H+ | periplasm | - | - | -
Amantadine M6 Glucuronide beta-glucuronidase  extracellular, periplasmatic | Amantadine M6 Glucuronide + H2O → Oxidation Product Of M3 M6 + D-glucuronate | periplasm | - | - | -
4-Aminobenzoylglycine Glucuronide beta-glucuronidase  extracellular, periplasmatic | 4-Aminobenzoylglycine Glucuronide + H2O → 4-Aminobenzoylglycine + D-glucuronate | periplasm | - | - | -
atorvastatin-acyl-glucuronide / G2 beta-glucuronidase  extracellular, periplasmatic | atorvastatin-acyl-glucuronide / G2 → atorvastatin-lactone + D-glucuronate | periplasm | - | - | -
atorvastatin-ether-glucuronide -G1 beta-glucuronidase  extracellular, periplasmatic | atorvastatin-ether-glucuronide -G1 + 2 H2O → atorvastatin-acid + 2 D-glucuronate | periplasm | - | - | -
atorvastatin-lactone-ether-glucuronide / G3 beta-glucuronidase  extracellular, periplasmatic | atorvastatin-lactone-ether-glucuronide / G3 + H2O → atorvastatin-lactone + D-glucuronate | periplasm | - | - | -
Bis-(P-Hydroxy-Phenyl)-Pyridyl-2-Methane Glucuronide beta-glucuronidase  extracellular, periplasmatic | Bis-(P-Hydroxy-Phenyl)-Pyridyl-2-Methane Glucuronide + H2O → (Bis-(P-Hydroxyphenyl)-Pyridyl-2-Methane + D-glucuronate + H+ | periplasm | - | - | -
BILR M10 beta-glucuronidase  extracellular, periplasmatic | BILR M10 + H2O → BILR 355 + D-glucuronate + H+ | periplasm | - | - | -
BILR M12 beta-glucuronidase  extracellular, periplasmatic | BILR M12 + H2O → BILR M7 + D-glucuronate + H+ | periplasm | - | - | -
BILR M15 beta-glucuronidase  extracellular, periplasmatic | BILR M15 + H2O → BILR M14 + D-glucuronate + H+ | periplasm | - | - | -
BILR M16 beta-glucuronidase  extracellular, periplasmatic | BILR M16 + H2O → BILR 355 + D-glucuronate + H+ | periplasm | - | - | -
Bosentan Glucuronide beta-glucuronidase  extracellular, periplasmatic | Bosentan Glucuronide + H2O → Bosentan + D-glucuronate + H+ | periplasm | - | - | -
Benzoic acid glucuronide beta-glucuronidase  extracellular, periplasmatic | Benzoic Acid Glucuronide + H2O → benzoate + D-glucuronate + H+ | periplasm | - | - | -
Chloramphenicol Microbiota nitroreduction | Chloramphenicol + H+ + NADPH ⇌ H2O + NADP+ + Nitrosochloramphenicol | cytosol | - | 469589.3.1172.peg or 469589.3.1758.peg or 469589.3.3439.peg | -
S-carboxy ibuprofen beta-glucuronidase  extracellular, periplasmatic | S-carboxy ibuprofen glucuronide + H2O → S-carboxy ibuprofen + D-glucuronate + H+ | periplasm | - | - | -
Carbamazepine Glucuronide beta-glucuronidase  extracellular, periplasmatic | Carbamazepine Glucuronide + H2O → Carbamazepine + D-glucuronate | periplasm | - | - | -
CD6168 Glucuronide beta-glucuronidase  extracellular, periplasmatic | CD6168 Glucuronide + H2O → CD6168 + D-glucuronate + 2 H+ | periplasm | - | - | -
Chloramphenicol 3-Glucuronide beta-glucuronidase  extracellular, periplasmatic | Chloramphenicol 3-Glucuronide + H2O → Chloramphenicol + D-glucuronate | periplasm | - | - | -
Carboxycelecoxib Glucuronide beta-glucuronidase  extracellular, periplasmatic | Carboxycelecoxib Glucuronide + H2O → Carboxycelecoxib + D-glucuronate + H+ | periplasm | - | - | -
Celecoxib Glucuronide beta-glucuronidase  extracellular, periplasmatic | Celecoxib Glucuronide + H2O → Celecoxib + D-glucuronate | periplasm | - | - | -
Clopidogrel Acyl-Beta-D-Glucuronide beta-glucuronidase  extracellular, periplasmatic | Clopidogrel Acyl-Beta-D-Glucuronide + H2O → Clopidogrel Carboxylic Acid + D-glucuronate | periplasm | - | - | -
cerivastatin-M1-glucuronide beta-glucuronidase  extracellular, periplasmatic | cerivastatin-M1-glucuronide + H2O → cerivastatin-M1 + D-glucuronate | periplasm | - | - | -
cerivastatin-M23-glucuronide beta-glucuronidase  extracellular, periplasmatic | cerivastatin-M23-glucuronide + H2O → cerivastatin-M23 + D-glucuronate | periplasm | - | - | -
Clonazepam Microbiota nitroreduction | Clonazepam + 3 H+ + 3 NADPH ⇌ 7-Aminoclonazepam + 2 H2O + 3 NADP+ | cytosol | - | 469589.3.1172.peg or 469589.3.1758.peg or 469589.3.3439.peg | -
Deaminated Amiodarone Glucuronide (M14) beta-glucuronidase  extracellular, periplasmatic | Deaminated Amiodarone Glucuronide (M14) + H2O → Deaminated Amiodarone (M5) + D-glucuronate | periplasm | - | - | -
Diclofenac Acyl Glucuronide beta-glucuronidase  extracellular, periplasmatic | Diclofenac Acyl Glucuronide + H2O → Diclofenac + D-glucuronate + H+ | periplasm | - | - | -
Di-N-Desethylamiodarone Glucuronide Conjugate (DDEA_Glc) beta-glucuronidase  extracellular, periplasmatic | Di-N-Desethylamiodarone Glucuronide Conjugate (DDEA_Glc) + H2O → Di-N-Desethylamiodarone (DDEA) + D-glucuronate | periplasm | - | - | -
Desmethylastemozole Glucuronide beta-glucuronidase  extracellular, periplasmatic | Desmethylastemozole Glucuronide + H2O → Desmethylastemizole + D-glucuronate | periplasm | - | - | -
Cytidine Deaminase (Gemcitabine) | Gemcitabine + H2O + H+ → 2,2-Difluorodeoxyuridine + Ammonium | cytosol | - | 469589.3.2677.peg | -
Digoxin 16-Glucuronide beta-glucuronidase  extracellular, periplasmatic | Digoxin 16-Glucuronide + H2O → Digoxin + D-glucuronate + H+ | periplasm | - | - | -
Deleobuvir Glucuronide beta-glucuronidase  extracellular, periplasmatic | Deleobuvir Glucuronide + H2O → Deleobuvir + D-glucuronate + 2 H+ | periplasm | - | - | -
Donepezil Metabolite M11 beta-glucuronidase  extracellular, periplasmatic | Donepezil Metabolite M11 + H2O → 6-O-Desmethyldonepezil + D-glucuronate | periplasm | - | - | -
Donepezil Metabolite M12 beta-glucuronidase  extracellular, periplasmatic | Donepezil Metabolite M12 + H2O → 5-O-Desmethyl Donepezil + D-glucuronate | periplasm | - | - | -
Donepezil Metabolite M13 beta-glucuronidase  extracellular, periplasmatic | Donepezil Metabolite M13 + H2O → Donepezil Metabolite M9 + D-glucuronate | periplasm | - | - | -
Donepezil Metabolite M14 beta-glucuronidase  extracellular, periplasmatic | Donepezil Metabolite M14 + H2O → Donepezil Metabolite M9 + D-glucuronate | periplasm | - | - | -
Etravarine Dihydroxylated Glucuronide beta-glucuronidase  extracellular, periplasmatic | Etravarine Dihydroxylated Glucuronide + H2O → Etravarine Dihydroxylated (M4, M5, M6) + D-glucuronate + H+ | periplasm | - | - | -
Dihydroxyvoriconazole Glucuronide beta-glucuronidase  extracellular, periplasmatic | Dihydroxyvoriconazole Glucuronide + H2O → Dihydroxyvoriconazole + D-glucuronate + H+ | periplasm | - | - | -
Dextrorphan O-Glucuronide beta-glucuronidase  extracellular, periplasmatic | Dextrorphan O-Glucuronide + H2O → Dextrorphan + D-glucuronate + H+ | periplasm | - | - | -
Efavirenz Glucuronide beta-glucuronidase  extracellular, periplasmatic | Efavirenz Glucuronide + H2O → Efavirenz + D-glucuronate + H+ | periplasm | - | - | -
Eltrombopag Glucuronide (M2) beta-glucuronidase  extracellular, periplasmatic | Eltrombopag Glucuronide (M2) + H2O → Eltrombopag + D-glucuronate + H+ | periplasm | - | - | -
Eltrombopag M4 (Glucuronide Conjugate) beta-glucuronidase  extracellular, periplasmatic | Eltrombopag M4 (Glucuronide Conjugate) + H2O → D-glucuronate + H+ + Sb_Y (Intermediate Of M4) | periplasm | - | - | -
Estradiol-17-glucuronide beta-glucuronidase  extracellular, periplasmatic | 17beta-estradiol 3-glucosiduronic acid + H2O → Estradiol c + D-glucuronate + H+ | periplasm | - | - | -
Estriol-16-glucuronide beta-glucuronidase  extracellular, periplasmatic | 16-Glucuronide-estriol + H2O → Estriol c + D-glucuronate + H+ | periplasm | - | - | -
Estrone-3-glucuronide beta-glucuronidase  extracellular, periplasmatic | estrone 3-glucosiduronic acid + H2O → Estrone cytosol + D-glucuronate + H+ | periplasm | - | - | -
Ezetimibe Glucuronide beta-glucuronidase  extracellular, periplasmatic | Ezetimibe Glucuronide + H2O → Ezetimibe + D-glucuronate | periplasm | - | - | -
fluvstatin-glucuronide beta-glucuronidase  extracellular, periplasmatic | fluvstatin-glucuronide + H2O → fluvastatin + D-glucuronate | periplasm | - | - | -
des-isopropyl-dihydro-fluvastatin-tetranor-glucuronide beta-glucuronidase  extracellular, periplasmatic | des-isopropyl-dihydro-fluvastatin-tetranor-glucuronide + H2O → des-isopropyl-dihydro-fluvastatin-tetranor + D-glucuronate | periplasm | - | - | -
B-Galactosidase (Lactulose), Extracellular, periplasmatic | H2O + Lactulose → D-Fructose + D-Galactose | periplasm | - | - | -
Glycocholate hydrolysis by bile salt hydrolase (EC 3.5.1.24), periplasmatic | glycocholate + H2O → Cholate + Glycine + H+ | periplasm | - | - | -
Galantamine Glucuronide beta-glucuronidase  extracellular, periplasmatic | Galantamine Glucuronide + H2O → D-glucuronate + Galantamine | periplasm | - | - | -
Gemfibrozil 1-O-Beta-Glucuronide beta-glucuronidase  extracellular, periplasmatic | Gemfibrozil 1-O-Beta-Glucuronide + H2O → D-glucuronate + Gemfibrozil + H+ | periplasm | - | - | -
M3 Glucuronide beta-glucuronidase  extracellular, periplasmatic | M3 Glucuronide + H2O → D-glucuronate + Gemfibrozil M3 (Benzoic Acid Metabolite) + H+ | periplasm | - | - | -
M2 Glucuronide beta-glucuronidase  extracellular, periplasmatic | M2 Glucuronide + H2O → D-glucuronate + Gemfibrozil M2 (Benzyl Alcohol Metabolite) + H+ | periplasm | - | - | -
M1 Glucuronide beta-glucuronidase  extracellular, periplasmatic | M1 Glucuronide + H2O → D-glucuronate + Gemfibrozil M1 (4-Ring Hydroxylated Metabolite) + H+ | periplasm | - | - | -
glucuronide-thiomethyl-acetaminophen conjugate beta-glucuronidase  extracellular, periplasmatic | glucuronide-thiomethyl-acetaminophen conjugate + H2O → D-glucuronate + thiomethyl-conjugate-acetaminophen | periplasm | - | - | -
H+/K+ Gastric/Non-Gastric P-ATPase And ABC ATPase, periplasmatic | ATP [cytosol] + H2O [cytosol] + potassium [periplasm] → ADP [cytosol] + H+ [periplasm] + potassium [cytosol] + phosphate [cytosol] | several | 3.6.3.10, 3.6.3.12 | - | -
Hesperetin 3 7-Diglucuronide beta-glucuronidase  extracellular, periplasmatic | H2O + Hesperetin 3,7-Diglucuronide → D-glucuronate + Hesperetin 3-O-Glucuronide (Aglycone Of Hesperidin) | periplasm | - | - | -
Hesperetin 3-O-Glucuronide (Aglycone Of Hesperidin) beta-glucuronidase  extracellular, periplasmatic | H2O + Hesperetin 3-O-Glucuronide (Aglycone Of Hesperidin) → D-glucuronate + Hesperetin | periplasm | - | - | -
Hesperetin 3 7-Diglucuronide beta-glucuronidase  extracellular, periplasmatic | H2O + Hesperetin 3,7-Diglucuronide → D-glucuronate + Hesperetin 7-O-Glucuronide (Aglycone Of Hesperidin) | periplasm | - | - | -
Hesperetin 7-O-Glucuronide (Aglycone Of Hesperidin) beta-glucuronidase  extracellular, periplasmatic | H2O + Hesperetin 7-O-Glucuronide (Aglycone Of Hesperidin) → D-glucuronate + Hesperetin | periplasm | - | - | -
Hesperetin 3-O-Glucuronide 7-Sulfate beta-glucuronidase  extracellular, periplasmatic | H2O + Hesperetin 3-O-Glucuronide 7-Sulfate → D-glucuronate + H+ + Hesperetin 7-O-Sulfate | periplasm | - | - | -
Hesperetin 7-O-Glucuronide 3-Sulfate beta-glucuronidase  extracellular, periplasmatic | H2O + Hesperetin 7-O-Glucuronide 3-Sulfate → D-glucuronate + H+ + Hesperetin 3-O-Sulfate | periplasm | - | - | -
ibuprofen acyl glucuronide beta-glucuronidase  extracellular, periplasmatic | H2O + ibuprofen acyl glucuronide → D-glucuronate + H+ + ibuprofen-S | periplasm | - | - | -
Indomethacin Glucuronide beta-glucuronidase  extracellular, periplasmatic | H2O + Indomethacin Glucuronide → D-glucuronate + H+ + Indomethacin | periplasm | - | - | -
Indanyl Glucuronide M1 beta-glucuronidase  extracellular, periplasmatic | H2O + Indanyl Glucuronide M1 → D-glucuronate + H+ + Indinavir | periplasm | - | - | -
Isosorbide 5-Mononitrate 2-Beta-D-Glucuronide beta-glucuronidase  extracellular, periplasmatic | H2O + Isosorbide 5-Mononitrate 2-Beta-D-Glucuronide → D-glucuronate + Isosorbide 5-Mononitrate | periplasm | - | - | -
Ketoprofen Glucuronide beta-glucuronidase  extracellular, periplasmatic | H2O + Ketoprofen Glucuronide → D-glucuronate + H+ + Ketoprofen (2-(3-Benzoylphenyl)Propionic Acid) | periplasm | - | - | -
Losartan-N1-glucuronide beta-glucuronidase  extracellular, periplasmatic | H2O + Losartan-N1-glucuronide → D-glucuronate + H+ + Losartan | periplasm | - | - | -
Losartan-M4 (glucuronide derivative) beta-glucuronidase  extracellular, periplasmatic | H2O + Losartan-M4 (glucuronide derivative) → D-glucuronate + H+ + Losartan-E3174/ losartan-M6 | periplasm | - | - | -
Losartan-N2-glucuronide / Losartan-M7 beta-glucuronidase  extracellular, periplasmatic | H2O + Losartan-N2-glucuronide / Losartan-M7 → D-glucuronate + H+ + Losartan | periplasm | - | - | -
Midazolam-glucuronide beta-glucuronidase  extracellular, periplasmatic | H2O + Midazolam-Glucuronide → D-glucuronate + Midazolam | periplasm | - | - | -
Midazolam Glucuronide beta-glucuronidase  extracellular, periplasmatic | H2O + Midazolam Glucuronide → D-glucuronate + Midazolam | periplasm | - | - | -
Misonidazole Glucuronide beta-glucuronidase  extracellular, periplasmatic | H2O + Misonidazole Glucuronide → D-glucuronate + Misonidazole | periplasm | - | - | -
Morphine 3-Glucuronide beta-glucuronidase  extracellular, periplasmatic | H2O + Morphine 3-Glucuronide → D-glucuronate + H+ + Morphine | periplasm | - | - | -
Morphine 6-Glucuronide beta-glucuronidase  extracellular, periplasmatic | H2O + Morphine 6-Glucuronide → D-glucuronate + H+ + Morphine | periplasm | - | - | -
Metronidazole Beta-D-Glucuronide beta-glucuronidase  extracellular, periplasmatic | H2O + Metronidazole Beta-D-Glucuronide → D-glucuronate + Metronidazole | periplasm | - | - | -
Nisoldipine (M5) Glucuronide beta-glucuronidase  extracellular, periplasmatic | H2O + Nisoldipine (M5) Glucuronide → D-glucuronate + H+ + Nisoldipine (M5) | periplasm | - | - | -
Norverapamil Glucuronide beta-glucuronidase  extracellular, periplasmatic | H2O + H+ + Norverapamil Glucuronide → D-glucuronate + Norverapamil | periplasm | - | - | -
Nitrazepam Microbiota nitroreduction | 3 H+ + 3 NADPH + Nitrazepam, Benzalin, Neozepam ⇌ 7-Amino Nitrozepam + 2 H2O + 3 NADP+ | cytosol | - | 469589.3.1172.peg or 469589.3.1758.peg or 469589.3.3439.peg | -
N-Hydroxylated Phenacetin Glucuronide beta-glucuronidase  extracellular, periplasmatic | N-Hydroxylated Phenacetin Glucuronide + H2O → N-Hydroxylated Phenacetin + D-glucuronate | periplasm | - | - | -
O-Desmethylepigalantamine Glucuronide beta-glucuronidase  extracellular, periplasmatic | H2O + O-Desmethylepigalantamine Glucuronide → D-glucuronate + O-Desmethylepigalantamine | periplasm | - | - | -
O-Desmethylgalantamine Glucuronide beta-glucuronidase  extracellular, periplasmatic | H2O + O-Desmethylgalantamine Glucuronide → D-glucuronate + O-Desmethylgalantamine | periplasm | - | - | -
Etravarine Monohydroxylated Glucuronide (M7) beta-glucuronidase  extracellular, periplasmatic | H2O + Etravarine Monohydroxylated Glucuronide (M7) → D-glucuronate + H+ + Etravarine Monohydroxylated (M1, M2, M3) | periplasm | - | - | -
Phenobarbital O-Glucuronide beta-glucuronidase  extracellular, periplasmatic | H2O + Phenobarbital O-Glucuronide → D-glucuronate + P-Hydroxyphenobarbital | periplasm | - | - | -
3-(3-hydroxyphenyl)propionate glucuronide beta-glucuronidase  extracellular, periplasmatic | H2O + 3-(3-Hydroxyphenyl)Propionate Glucuronide → D-glucuronate + p-hydroxyphenylpropionic acid | periplasm | - | - | -
Phenacetin Glucuronide beta-glucuronidase  extracellular, periplasmatic | H2O + Phenacetin Glucuronide → N-Hydroxylated Phenacetin + D-glucuronate | periplasm | - | - | -
Probenecid Acyl Beta-D-Glucuronide beta-glucuronidase  extracellular, periplasmatic | H2O + Probenecid Acyl Beta-D-Glucuronide → D-glucuronate + H+ + Probenecid | periplasm | - | - | -
Prontosil Glucuronide beta-glucuronidase  extracellular, periplasmatic | H2O + Prontosil Glucuronide → D-glucuronate + Prontosil | periplasm | - | - | -
Propranolol Glucuronide beta-glucuronidase  extracellular, periplasmatic | H2O + Propranolol Glucuronide → D-glucuronate + Propranolol | periplasm | - | - | -
Paroxetine Mii Glucuronide beta-glucuronidase  extracellular, periplasmatic | H2O + Paroxetine Mii Glucuronide → D-glucuronate + H+ + Paroxetine Mii | periplasm | - | - | -
Paroxetine Mi Glucuronide beta-glucuronidase  extracellular, periplasmatic | H2O + Paroxetine Mi Glucuronide → D-glucuronate + H+ + Paroxetine Mi | periplasm | - | - | -
pitavastatin-glucuronide beta-glucuronidase  extracellular, periplasmatic | 2 H2O + pitavastatin-glucuronide → 2 D-glucuronate + 2 H+ + pitavastatin | periplasm | - | - | -
pravastatin glucuronide beta-glucuronidase  extracellular, periplasmatic | H2O + pravastatin glucuronide → D-glucuronate + pravastatin | periplasm | - | - | -
Pyrimidine-Nucleoside Phosphorylase (Brivudine) | 2 Brivudine + O2 + 2 phosphate → 2 (E)-5-(2-Bromovinyl)Uracil + 2 alpha-D-Ribose 1-phosphate | cytosol | - | 469589.3.2694_17.peg | -
Pyrimidine-Nucleoside Phosphorylase (Sorivudine) | phosphate + Sorivudine → (E)-5-(2-Bromovinyl)Uracil + alpha-D-Ribose 1-phosphate | cytosol | - | 469589.3.2694_17.peg | -
Lactam N-Glucuronide Of R406 beta-glucuronidase  extracellular, periplasmatic | H2O + Lactam N-Glucuronide Of R406 → D-glucuronate + H+ + R406 | periplasm | - | - | -
Glucuronide R529 beta-glucuronidase  extracellular, periplasmatic | H2O + Glucuronide R529 → D-glucuronate + H+ + R529 | periplasm | - | - | -
Regorafenib-glucuronide beta-glucuronidase  extracellular, periplasmatic | H2O + regorafenib-N-ß-glucuronide → D-glucuronate + H+ + Regorafenib | periplasm | - | - | -
Repaglinide Acyl-Beta-D-Glucuronide beta-glucuronidase  extracellular, periplasmatic | H2O + Repaglinide Acyl-Beta-D-Glucuronide → D-glucuronate + H+ + Repaglinide | periplasm | - | - | -
SKF 104557 Carbamyl Glucuronide beta-glucuronidase  extracellular, periplasmatic | H2O + SKF 104557 Carbamyl Glucuronide → CO2 + D-glucuronate + H+ + SKF 104557 (N-Despropyl Ropinirole) | periplasm | - | - | -
SKF 96990 Glucuronide beta-glucuronidase  extracellular, periplasmatic | H2O + SKF 96990 Glucuronide → D-glucuronate + SKF 96990 | periplasm | - | - | -
SKF 89124 Glucuronide beta-glucuronidase  extracellular, periplasmatic | H2O + SKF 89124 Glucuronide → D-glucuronate + Hydroxy Ropinirole | periplasm | - | - | -
rosuvastatin-glucuronide beta-glucuronidase  extracellular, periplasmatic | 2 H2O + rosuvastatin-glucuronide → 2 D-glucuronate + 2 H+ + rosuvastatin | periplasm | - | - | -
R-6-Hydroxywarfarin Glucuronate beta-glucuronidase  extracellular, periplasmatic | R-6-Hydroxywarfarin Glucuronate + H2O → R-6-Hydroxywarfarin + D-glucuronate + 2 H+ | periplasm | - | - | -
R-7-Hydroxy Warfarin Glucuronate beta-glucuronidase  extracellular, periplasmatic | R-7-Hydroxy Warfarin Glucuronate + H2O → R-7-Hydroxywarfarin + D-glucuronate + 2 H+ | periplasm | - | - | -
R-8-Hydroxywarfarin Glucuronate beta-glucuronidase  extracellular, periplasmatic | R-8-Hydroxywarfarin Glucuronate + H2O → R-8-Hydroxywarfarin + D-glucuronate + 2 H+ | periplasm | - | - | -
SCH 488128 beta-glucuronidase  extracellular, periplasmatic | H2O + SCH 488128 → Ezetimibe + D-glucuronate | periplasm | - | - | -
SCH 57871 Glucuronide beta-glucuronidase  extracellular, periplasmatic | H2O + SCH 57871 Glucuronide → D-glucuronate + SCH 57871 | periplasm | - | - | -
Nw 1689 Acyl Glucuronide beta-glucuronidase  extracellular, periplasmatic | H2O + Nw 1689 Acyl Glucuronide → D-glucuronate + H+ + Nw 1689 (N-Dealkylated Safinamide) | periplasm | - | - | -
Sulfathiazole Glucuronide beta-glucuronidase  extracellular, periplasmatic | H2O + Sulfathiazole Glucuronide → D-glucuronate + Sulfathiazole | periplasm | - | - | -
simvastatin-acyl-glucuronide beta-glucuronidase  extracellular, periplasmatic | H2O + simvastatin-acyl-glucuronide → D-glucuronate + H+ + simvastatin dihydroxy acid form | periplasm | - | - | -
2-Sulfamoylacetylphenol Glucuronide beta-glucuronidase  extracellular, periplasmatic | H2O + 2-Sulfamoylacetylphenol Glucuronide → D-glucuronate + H+ + 2-Sulfamoylacetylphenol | periplasm | - | - | -
SN38 glucuronide beta-glucuronidase  extracellular, periplasmatic | H2O + SN38 glucuronide → D-glucuronate + H+ + SN-38 | periplasm | - | - | -
Sulfinpyrazone Glucuronide beta-glucuronidase  extracellular, periplasmatic | H2O + Sulfinpyrazone Glucuronide → D-glucuronate + Sulfinpyrazone | periplasm | - | - | -
Sulfinpyrazone Sulfone Glucuronide beta-glucuronidase  extracellular, periplasmatic | H2O + Sulfinpyrazone Sulfone Glucuronide → D-glucuronate + Sulfinpyrazone Sulfone | periplasm | - | - | -
Sitagliptin M3 (Ether Glucuronide Conjugate Of A Hydroxylated Derivative) beta-glucuronidase  extracellular, periplasmatic | H2O + Sitagliptin M3 (Ether Glucuronide Conjugate Of A Hydroxylated Derivative) → D-glucuronate + Sitagliptin | periplasm | - | - | -
Sitagliptin M4 (N-Carbomyl Glucuronide Conjugate) beta-glucuronidase  extracellular, periplasmatic | H2O + H+ + Sitagliptin M4 (N-Carbomyl Glucuronide Conjugate) → CO2 + D-glucuronate + Sitagliptin | periplasm | - | - | -
S-4-Hydroxywarfarin Glucuronate beta-glucuronidase  extracellular, periplasmatic | S-4-Hydroxywarfarin Glucuronate + H2O → S-4-Hydroxywarfarin + D-glucuronate + 2 H+ | periplasm | - | - | -
S-6-Hydroxywarfarin Glucuronate beta-glucuronidase  extracellular, periplasmatic | S-6-Hydroxywarfarin Glucuronate + H2O → S-6-Hydroxywarfarin + D-glucuronate + 2 H+ | periplasm | - | - | -
N-(2-Methyl-3-Chlorophenyl)-Anthranilic Acid beta-glucuronidase  extracellular, periplasmatic | H2O + N-(2-Methyl-3-Chlorophenyl)-Anthranilic Acid → D-glucuronate + H+ + Tolfenamic Acid | periplasm | - | - | -
Troglitazone Glucuronide beta-glucuronidase  extracellular, periplasmatic | H2O + Troglitazone Glucuronide → D-glucuronate + Troglitazone | periplasm | - | - | -
N-(2-Hydroxymethyl-3-Chlorophenyl)-Anthranilic Acid beta-glucuronidase  extracellular, periplasmatic | H2O + N-(2-Hydroxymethyl-3-Chlorophenyl)-Anthranilic Acid → D-glucuronate + H+ + Tolfenamic Acid 2 | periplasm | - | - | -
N-(2-Hydroxymethyl-3-Chloro-4-Hydroxyphenyl)-Anthranilic Acid beta-glucuronidase  extracellular, periplasmatic | H2O + N-(2-Hydroxymethyl-3-Chloro-4-Hydroxyphenyl)-Anthranilic Acid → D-glucuronate + H+ + Tolfenamic Acid 2A | periplasm | - | - | -
N-(2-Formyl-3-Chlorophenyl) Anthranilic Acid beta-glucuronidase  extracellular, periplasmatic | H2O + N-(2-Formyl-3-Chlorophenyl) Anthranilic Acid → D-glucuronate + H+ + Tolfenamic Acid 3 | periplasm | - | - | -
Tolfenamic Acid M4A beta-glucuronidase  extracellular, periplasmatic | H2O + Tolfenamic Acid M4A → D-glucuronate + H+ + Tolfenamic Acid 1A | periplasm | - | - | -
N-(2-Methyl-3- Chloro-4-Hydroxyphenyl)-Anthranilic Acid beta-glucuronidase  extracellular, periplasmatic | H2O + N-(2-Methyl-3- Chloro-4-Hydroxyphenyl)-Anthranilic Acid → D-glucuronate + H+ + Tolfenamic Acid 1A | periplasm | - | - | -
Tolfenamic Acid M5A beta-glucuronidase  extracellular, periplasmatic | H2O + Tolfenamic Acid M5A → D-glucuronate + Tolfenamic Acid 1B | periplasm | - | - | -
Tolfenamic Acid M5B beta-glucuronidase  extracellular, periplasmatic | H2O + Tolfenamic Acid M5B → D-glucuronate + N-(2-Methyl-3-Chloro-5-Hydroxyphenyl)-Anthranilic Acid | periplasm | - | - | -
N-(2-Methyl-3-Chloro-5-Hydroxyphenyl)-Anthranilic Acid beta-glucuronidase  extracellular, periplasmatic | H2O + N-(2-Methyl-3-Chloro-5-Hydroxyphenyl)-Anthranilic Acid → D-glucuronate + H+ + Tolfenamic Acid 1B | periplasm | - | - | -
N-(2-Carboxy-3-Chlorophenyl)-Anthranilic Acid beta-glucuronidase  extracellular, periplasmatic | H2O + N-(2-Carboxy-3-Chlorophenyl)-Anthranilic Acid → D-glucuronate + H+ + Tolfenamic Acid 4 | periplasm | - | - | -
N-(2-Methyl-3-Chloro-4-Metoxyphenyl)-Anthranilic Acid beta-glucuronidase  extracellular, periplasmatic | H2O + N-(2-Methyl-3-Chloro-4-Metoxyphenyl)-Anthranilic Acid → D-glucuronate + H+ + Tolfenamic Acid 1X | periplasm | - | - | -
Telmisartan Glucuronide beta-glucuronidase  extracellular, periplasmatic | H2O + Telmisartan Glucuronide → D-glucuronate + H+ + Telmisartan | periplasm | - | - | -
Tolcapone N-Acetyl Amino Glucuronide beta-glucuronidase  extracellular, periplasmatic | H2O + Tolcapone N-Acetyl Amino Glucuronide → D-glucuronate + Tolcapone N-Acetyl Amino Metabolite | periplasm | - | - | -
Tolcapone Amine Glucuronide beta-glucuronidase  extracellular, periplasmatic | H2O + Tolcapone Amine Glucuronide → D-glucuronate + Tolcapone Amine Derivative | periplasm | - | - | -
Tolcapone 3-Beta-D-Glucuronide beta-glucuronidase  extracellular, periplasmatic | H2O + Tolcapone 3-Beta-D-Glucuronide → D-glucuronate + Tolcapone | periplasm | - | - | -
Tempol 1-O-Glucuronide And 4-O-Glucoside beta-glucuronidase  extracellular, periplasmatic | H2O + Tempol 1-O-Glucuronide And 4-O-Glucoside → D-glucuronate + H+ + Tempol 4-O-Glucoside | periplasm | - | - | -
Tempol 4-O-Glucuronide beta-glucuronidase  extracellular, periplasmatic | H2O + Tempol 4-O-Glucuronide → D-glucuronate + H+ + Tempol Hydroxylamine | periplasm | - | - | -
thiomethyl-sulphoxide-acetaminophen-glucuronide beta-glucuronidase  extracellular, periplasmatic | H2O + thiomethyl-sulphoxide-acetaminophen-glucuronide → D-glucuronate + thiomethyl-sulphoxide-conjugate-acetaminophen | periplasm | - | - | -
Eltrombopag M3 (Glucuronide Conjugate) beta-glucuronidase  extracellular, periplasmatic | 2 S-Adenosyl-L-homocysteine [cytosol] + Eltrombopag M3 (Glucuronide Conjugate) [periplasm] + 4 H+ [cytosol] + 2 NADH [cytosol] → 2 S-Adenosyl-L-methionine [cytosol] + D-glucuronate [periplasm] + 2 NAD+ [cytosol] + Sb-611855 (Intermediate Of M3) [periplasm] | several | - | - | -
glucuronide-conjugate of 3-methoxy-acetaminophen beta-glucuronidase  extracellular, periplasmatic | S-Adenosyl-L-methionine [cytosol] + glucuronide-conjugate of 3-methoxy-acetaminophen [periplasm] + H2O [periplasm] → 3-methoxy-acetaminophen [periplasm] + S-Adenosyl-L-homocysteine [cytosol] + D-glucuronate [periplasm] + H+ [periplasm] | several | - | - | -

Subsystem: Drug metabolism